LPL_RA4 (Devlin-Moyer/macaw): Aminoacyl-tRNA biosynthesis
Organism: Lactiplantibacillus plantarum WCFS1
22 reactions and 25 genes.

1. L-Tyrosine:tRNA(Tyr) ligase (AMP-forming) (R02918), EC 6.1.1.1
   ATP + L-Tyrosine + tRNA(Tyr) -> Diphosphate + AMP + L-Tyrosyl-tRNA(Tyr)  (system)
   Genes: lp_2807

2. L-Alanine:tRNA(Ala) ligase (AMP-forming) (R03038), EC 6.1.1.7
   ATP + L-Alanine + tRNA(Ala) -> Diphosphate + AMP + L-Alanyl-tRNA  (system)
   Genes: lp_2277

3. L-Arginine:tRNA(Arg) ligase (AMP-forming) (R03646), EC 6.1.1.19
   ATP + L-Arginine + tRNA(Arg) -> Diphosphate + AMP + L-Arginyl-tRNA(Arg)  (system)
   Genes: lp_1391

4. L-Asparagine:tRNA(Asn) ligase (AMP-forming) (R03648), EC 6.1.1.22
   ATP + L-Asparagine + tRNA(Asn) -> Diphosphate + AMP + L-Asparaginyl-tRNA(Asn)  (system)
   Genes: lp_0956 or lp_1740

5. Asp-tRNA(Asn):L-glutamine amido-ligase (ADP-forming) (R04212), EC 6.3.5.6
   ADP + Orthophosphate + L-Glutamate + L-Asparaginyl-tRNA(Asn) -> H2O + ATP + L-Glutamine + L-Aspartyl-tRNA(Asn)  (system)
   Genes: lp_1148 or lp_1149

6. Glu-tRNA(Gln):L-glutamine amido-ligase(ADP-forming) (R03905), EC 6.3.5.7
   ADP + Orthophosphate + L-Glutamate + Glutaminyl-tRNA <-> H2O + ATP + L-Glutamine + L-Glutamyl-tRNA(Gln)  (system)
   Genes: lp_1148 or lp_1149

7. L-Glutamate:tRNA(Gln) ligase (AMP-forming) (R03651), EC 6.1.1.24
   ATP + L-Glutamate + tRNA(Gln) <-> Diphosphate + AMP + L-Glutamyl-tRNA(Gln)  (system)
   Genes: lp_0609

8. L-Cysteine:tRNA(Cys) ligase (AMP-forming) (R03650), EC 6.1.1.16
   ATP + L-Cysteine + tRNA(Cys) -> Diphosphate + AMP + L-Cysteinyl-tRNA(Cys)  (system)
   Genes: lp_0610

9. glycine:tRNA(Gly) ligase (AMP-forming) (R03654), EC 6.1.1.14
   ATP + Glycine + tRNA(Gly) -> Diphosphate + AMP + Glycyl-tRNA(Gly)  (system)
   Genes: lp_1965 or lp_1964

10. L-Histidine:tRNA(His) ligase (AMP-forming) (R03655), EC 6.1.1.21
   ATP + L-Histidine + tRNA(His) -> Diphosphate + AMP + L-Histidyl-tRNA(His)  (system)
   Genes: lp_1981

11. L-Isoleucine:tRNA(Ile) ligase (AMP-forming) (R03656), EC 6.1.1.5
   ATP + L-Isoleucine + tRNA(Ile) -> Diphosphate + AMP + L-Isoleucyl-tRNA(Ile)  (system)
   Genes: lp_2187

12. L-Leucine:tRNA(Leu) ligase (AMP-forming) (R03657), EC 6.1.1.4
   ATP + L-Leucine + tRNA(Leu) -> Diphosphate + AMP + L-Leucyl-tRNA  (system)
   Genes: lp_1316

13. L-lysine:tRNALys ligase (AMP-forming) (R03658), EC 6.1.1.6
   ATP + L-Lysine + tRNA(Lys) -> Diphosphate + AMP + L-Lysyl-tRNA  (system)
   Genes: lp_0550

14. L-Methionine:tRNAMet ligase (AMP-forming) (R03659), EC 6.1.1.10
   ATP + L-Methionine + tRNA(Met) -> Diphosphate + AMP + L-Methionyl-tRNA  (system)
   Genes: lp_0454

15. L-Phenylalanine:tRNA(Ala) ligase (AMP-forming) (R03660), EC 6.1.1.20
   ATP + L-Phenylalanine + tRNA(Phe) -> Diphosphate + AMP + L-Phenylalanyl-tRNA(Phe)  (system)
   Genes: lp_1558 or lp_1559

16. L-proline:tRNA(Pro) ligase (AMP-forming) (R03661), EC 6.1.1.15
   ATP + L-Proline + tRNA(Pro) -> Diphosphate + AMP + L-Prolyl-tRNA(Pro)  (system)
   Genes: lp_2048

17. L-Serine:tRNA(Ser) ligase (AMP-forming) (R03662), EC 6.1.1.11
   ATP + L-Serine + tRNA(Ser) -> Diphosphate + AMP + L-Seryl-tRNA(Ser)  (system)
   Genes: lp_1012 or lp_0501

18. L-Threonine:tRNA(Thr) ligase (AMP-forming) (R03663), EC 6.1.1.3
   ATP + L-Threonine + tRNA(Thr) -> Diphosphate + AMP + L-Threonyl-tRNA(Thr)  (system)
   Genes: lp_1514

19. L-Tryptophan -tRNA(Trp) ligase (AMP-forming) (R03664), EC 6.1.1.2
   ATP + L-Tryptophan + tRNA(Trp) -> Diphosphate + AMP + L-Tryptophanyl-tRNA(Trp)  (system)
   Genes: lp_0434

20. L-Valine:tRNAVal ligase (AMP-forming) (R03665), EC 6.1.1.9
   ATP + L-Valine + tRNA(Val) -> Diphosphate + AMP + L-Valyl-tRNA(Val)  (system)
   Genes: lp_2322

21. L-Aspartate:tRNA(Asp) ligase (AMP-forming) (R05577), EC 6.1.1.12, 6.1.1.23
   ATP + L-Aspartate + tRNA(Asp) -> Diphosphate + AMP + L-Aspartyl-tRNA(Asp)  (system)
   Genes: lp_1980

22. L-serine:tRNASec ligase (AMP-forming) (R08218), EC 6.1.1.11
   ATP + L-Serine + tRNA(Sec) -> Diphosphate + AMP + L-Seryl-tRNA(Sec)  (system)
   Genes: lp_1012 or lp_0501

Genes: lp_2807, lp_2277, lp_1391, lp_0956, lp_1740, lp_0610, lp_0609, lp_1965, lp_1964, lp_1981, lp_2187, lp_1316, lp_0550, lp_0454, lp_1558, lp_1559, lp_2048, lp_1012, lp_0501, lp_1514, lp_0434, lp_2322, lp_1148, lp_1149, lp_1980